Butanoate metabolism in Lacticaseibacillus rhamnosus
Subsystem of Lactobacillus rhamnosus strain 308 (Tjmoutinho/Lactobacillus), a genome-scale metabolic model of Lacticaseibacillus rhamnosus. It holds 3 reactions and 3 genes.
The model file names no subsystems; reactions are grouped by the subsystem or pathway that their identifiers have in BiGG, VMH, KEGG or MetaCyc, so a group may be only a fragment of its pathway.

reaction | equation | compartment | EC | gene rule | PMID
(R)-Acetoin racemase | ACTN <=> (S)-Acetoin | cytosol | 5.1.2.4 | 47715__SBML_DOTXSBML_DOT__peg_._70 | -
rxn02527 | NADH + H+ + Butanal <=> NAD + n-Butanol | cytosol | 1.1.1.- | 47715__SBML_DOTXSBML_DOT__peg_._2934 | -
Acetoacetate:CoA ligase (AMP-forming) | ATP + CoA + Acetoacetate => PPi + AMP + H+ + Acetoacetyl-CoA | cytosol | 6.2.1.16 | 47715__SBML_DOTXSBML_DOT__peg_._1243 | -

Genes: 47715__SBML_DOTXSBML_DOT__peg_._70, 47715__SBML_DOTXSBML_DOT__peg_._2934, 47715__SBML_DOTXSBML_DOT__peg_._1243